Path2Models BMID000000141584: Glycerophospholipid metabolism
Organism: Bacillus thuringiensis subsp. finitimus (strain YBT-020)
24 reactions and 24 genes.
The model assigns no subsystems; reactions are grouped by the KEGG pathway of their KEGG reaction, so a group may be only a fragment of its pathway. Arrows are two-way because the pipeline did not curate directions.

1. CDP-diacylglycerol:L-serine 3-phosphatidyltransferase, EC 2.7.8.8
   H(+) + CMP + 3-sn-phosphatidyl-L-serine ⇌ a CDP-diacylglycerol + L-serine  (intracellular)
   Genes: YBT020_05075 or YBT020_07730

2. CTP:phosphatidate cytidyltransferase, EC 2.7.7.41
   H(+) + diphosphate(3-) + a CDP-diacylglycerol ⇌ H(+) + a 1,2-diacylglycerol-3-phosphate + CTP(3-)  (intracellular)
   Genes: YBT020_18755

3. acyl-CoA:1-acyl-sn-glycerol-3-phosphate 2-O-acyltransferase, EC 2.3.1.51
   a 1,2-diacylglycerol-3-phosphate + CoA ⇌ 1-acyl-sn-glycerol 3-phosphate + acyl-CoA  (intracellular)
   Genes: YBT020_01055 or YBT020_11480

4. acyl-CoA:sn-glycerol-3-phosphate 1-O-acyltransferase, EC 2.3.1.15
   CoA + 1-acyl-sn-glycerol 3-phosphate ⇌ acyl-CoA + sn-glycerol 3-phosphate(2-)  (intracellular)
   Genes: YBT020_17655 or YBT020_18910

5. Phosphatidylglycerol cholinephosphohydrolase, EC 3.1.4.3
   H2O + sn-glycerol 3-phosphate(2-) ⇌ H(+) + 1,2-diacyl-sn-glycerol + sn-glycerol 3-phosphate(2-)  (intracellular)
   Genes: YBT020_03650

6. ATP:1,2-diacylglycerol 3-phosphotransferase, EC 2.7.1.107
   H(+) + a 1,2-diacylglycerol-3-phosphate + ADP ⇌ ATP + 1,2-diacyl-sn-glycerol  (intracellular)
   Genes: YBT020_21190

7. Phosphatidylcholine cholinephosphohydrolase, EC 3.1.4.3
   H(+) + choline phosphate + 1,2-diacyl-sn-glycerol ⇌ a 1,2-diacyl-sn-glycero-3-phosphocholine + H2O  (intracellular)
   Genes: YBT020_03650

8. Phosphatidylethanolamine ethanolaminephosphohydrolase, EC 3.1.4.3
   H2O + sn-glycero-3-phosphoethanolamine zwitterion ⇌ phosphoethanolamine + 1,2-diacyl-sn-glycerol  (intracellular)
   Genes: YBT020_03650

9. 1,2-diacyl-sn-glycerol 3-phosphate phosphohydrolase, EC 3.1.3.4, 3.1.3.81
   1,2-diacyl-sn-glycerol + phosphate ⇌ a 1,2-diacylglycerol-3-phosphate + H2O  (intracellular)
   Genes: YBT020_21190

10. CTP:1,2-diacyl-sn-glycerol 3-phosphotransferase, EC 2.7.1.174
   H(+) + a 1,2-diacylglycerol-3-phosphate + CDP ⇌ 1,2-diacyl-sn-glycerol + CTP(3-)  (intracellular)
   Genes: YBT020_21190

11. sn-Glycero-3-phosphoethanolamine glycerophosphohydrolase, EC 3.1.4.2, 3.1.4.46
   H2O + sn-glycero-3-phosphoethanolamine zwitterion ⇌ H(+) + ethanolamine + sn-glycerol 3-phosphate(2-)  (intracellular)
   Genes: YBT020_03225 or YBT020_13375 or YBT020_17140 or YBT020_20540 or YBT020_26795

12. L-1-phosphatidylethanolamine:L-serine phosphatidyltransferase, EC 2.7.8.29
   ethanolamine + 3-sn-phosphatidyl-L-serine ⇌ sn-glycero-3-phosphoethanolamine zwitterion + L-serine  (intracellular)
   Genes: YBT020_21370

13. 1-Acyl-sn-glycero-3-phosphoethanolamine aldehydohydrolase, EC 3.1.1.5
   H2O + 1-acyl-sn-glycero-3-phosphoethanolamine ⇌ H(+) + sn-glycero-3-phosphoethanolamine zwitterion + fatty acid anion  (intracellular)
   Genes: YBT020_23440

14. L-2-Lysophosphatidylethanolamine aldehydohydrolase, EC 3.1.1.5
   H2O + 2-acyl-sn-glycero-3-phosphoethanolamine ⇌ sn-glycero-3-phosphoethanolamine zwitterion + fatty acid anion  (intracellular)
   Genes: YBT020_23440

15. R02744, EC 3.1.1.5
   H2O + 2-acylglycerophosphocholine ⇌ H(+) + L-alpha-glycerophosphocholine + fatty acid anion  (intracellular)
   Genes: YBT020_23440

16. 1-Acyl-sn-glycero-3-phosphocholine acylhydrolase, EC 3.1.1.4, 3.1.1.5
   H2O + 1-acylglycerophosphocholine ⇌ L-alpha-glycerophosphocholine + fatty acid anion  (intracellular)
   Genes: YBT020_23440

17. sn-Glycero-3-phosphocholine glycerophosphohydrolase, EC 3.1.4.2, 3.1.4.46
   H2O + L-alpha-glycerophosphocholine ⇌ H(+) + sn-glycerol 3-phosphate(2-) + choline  (intracellular)
   Genes: YBT020_03225 or YBT020_13375 or YBT020_17140 or YBT020_20540 or YBT020_26795

18. sn-Glycerol-3-phosphate:NAD+ 2-oxidoreductase, EC 1.1.1.261, 1.1.1.8, 1.1.1.94
   H(+) + NADH(2-) + glycerone phosphate ⇌ sn-glycerol 3-phosphate(2-) + NAD(+)  (intracellular)
   Genes: YBT020_08175

19. sn-Glycerol-3-phosphate:NADP+ 2-oxidoreductase, EC 1.1.1.261, 1.1.1.94
   H(+) + NADPH + glycerone phosphate ⇌ NADP(+) + sn-glycerol 3-phosphate(2-)  (intracellular)
   Genes: YBT020_08175

20. sn-Glycerol-3-phosphate:(acceptor) 2-oxidoreductase, EC 1.1.5.3, 1.1.99.5
   H(+) + sn-glycerol 3-phosphate(2-) + FAD ⇌ H(+) + FADH2 + glycerone phosphate  (intracellular)
   Genes: YBT020_05735

21. CDP-diacylglycerol:sn-glycerol-3-phosphate 3-phosphatidyltransferase, EC 2.7.8.5
   H(+) + CMP + 3-(3-sn-phosphatidyl)-sn-glycerol 1-phosphate ⇌ a CDP-diacylglycerol + sn-glycerol 3-phosphate(2-)  (intracellular)
   Genes: YBT020_18540

22. CDP-diacylglycerol:phosphatidylglycerol 3-phosphatidyltransferase, EC 2.7.8.-, 2.7.8.5
   H(+) + CMP + a cardiolipin ⇌ a CDP-diacylglycerol + sn-glycerol 3-phosphate(2-)  (intracellular)
   Genes: YBT020_03395 or YBT020_06630 or YBT020_09400 or YBT020_10655 or YBT020_26670

23. R07390, EC 2.7.8.-
   alditol + a cardiolipin ⇌ 2 sn-glycerol 3-phosphate(2-)  (intracellular)
   Genes: YBT020_03395 or YBT020_06630 or YBT020_09400 or YBT020_10655 or YBT020_26670

24. Phsophatidyl-L-serine carboxy-lyase, EC 4.1.1.65
   H(+) + 3-sn-phosphatidyl-L-serine ⇌ CO(2) + sn-glycero-3-phosphoethanolamine zwitterion  (intracellular)
   Genes: YBT020_21370

Genes: YBT020_05075, YBT020_07730, YBT020_01055, YBT020_11480, YBT020_17655, YBT020_18910, YBT020_21190, YBT020_03650, YBT020_03225, YBT020_13375, YBT020_17140, YBT020_20540, YBT020_26795, YBT020_08175, YBT020_05735, YBT020_23440, YBT020_18755, YBT020_21370, YBT020_18540, YBT020_03395, YBT020_06630, YBT020_09400, YBT020_10655, YBT020_26670